One subsystem of AGORA 1.03 Eikenella corrodens ATCC 23834, a genome-scale metabolic model of Eikenella corrodens ATCC 23834: 12 reactions and 17 genes.

reaction | equation | compartment | EC | gene rule | PMID
Carbamoyl-Phosphate Synthase (Glutamine-Hydrolysing) | 2 ATP + L-glutamine + Water + Bicarbonate => 2 ADP + Carbamoyl phosphate + L-glutamate(1-) + 2 proton + hydrogenphosphate | cytosol | 6.3.5.5 | 546274.4.peg.1668 or 546274.4.peg.1965 | -
aspartate carbamoyltransferase | L-aspartate(1-) + Carbamoyl phosphate => N-Carbamoyl-L-aspartate + proton + hydrogenphosphate | cytosol | 2.1.3.2 | 546274.4.peg.1901 | -
Dihydroorotase | (S)-dihydroorotate + Water <=> N-Carbamoyl-L-aspartate + proton | cytosol | 3.5.2.3 | 546274.4.peg.255 | -
CTP Synthase (Glutamine) | ATP + L-glutamine + Water + UTP => ADP + CTP + L-glutamate(1-) + 2 proton + hydrogenphosphate | cytosol | 6.3.4.2 | 546274.4.peg.2187 | -
dihydoorotic acid dehydrogenase (quinone8) | (S)-dihydroorotate + Ubiquinone-8 => Orotate + Ubiquinol-8 | cytosol | - | unknown gene and g.2194.peg.191 | -
Orotidine-5-phosphate pyrophosphate phosphoribosyltransferase | Orotate + 5-Phospho-alpha-D-ribose 1-diphosphate => Orotidine 5-phosphate + Diphosphate | cytosol | - | 546274.4.peg.1486 | -
Orotidine-5-Phosphate Decarboxylase | proton + Orotidine 5-phosphate => carbon dioxide + UMP | cytosol | 4.1.1.23 | 546274.4.peg.1615 | -
dihydroorotic acid (menaquinone-8) | (S)-dihydroorotate + Menaquinone 8 => Menaquinol 8 + Orotate | cytosol | - | unknown gene and g.2194.peg.191 | -
Fumarate dependent DHORD | (S)-dihydroorotate + Fumarate => Orotate + Succinate | cytosol | 1.3.98.1 | 546274.4.peg.1415 | -
thymidine kinase GTPThymidine | GTP + Thymidine => dTMP + GDP + proton | cytosol | - | - | -
Uridine Kinase (ATP:Uridine) | ATP + Uridine => ADP + proton + UMP | cytosol | 2.7.1.213, 2.7.1.48 | - | -
yUMP synthetase | alpha-D-Ribose 5-phosphate + uracil <=> Water + Pseudouridine 5-phosphate | cytosol | - | (g.2194.peg.924 and (g.2194.peg.664 or g.2194.peg.892)) or (unknown gene and g.2194.peg.382 and g.2194.peg.2140 and g.2194.peg.1405 and g.2194.peg.2087 and g.2194.peg.48) | -

Genes: 546274.4.peg.1901, 546274.4.peg.1668, 546274.4.peg.1965, 546274.4.peg.2187, g.2194.peg.191, 546274.4.peg.1415, 546274.4.peg.255, 546274.4.peg.1615, 546274.4.peg.1486, g.2194.peg.924, g.2194.peg.664, g.2194.peg.892, g.2194.peg.382, g.2194.peg.2140, g.2194.peg.1405, g.2194.peg.2087, g.2194.peg.48

Subsystem: Pyrimidine synthesis